Transport [c, n] in Saccharomyces cerevisiae S288C
Subsystem of Model Exported from COBRA Toolbox (hongzhonglu/yeast_GEM_multi_omics_analysis), a genome-scale metabolic model of Saccharomyces cerevisiae S288C. It holds 49 reactions.

- myo-inositol 1,3,4,5,6-pentakisphosphate (s_1156) <-> myo-inositol 1,3,4,5,6-pentakisphosphate (s_1157) in the cytoplasm. 1D-myo-inositol 1,3,4,5,6-pentakisphosphate diffusion, no gene assigned.
- 2-oxoglutarate (s_0180) <-> 2-oxoglutarate (s_0183) in the cytoplasm. 2-oxoglutarate transport, no gene assigned.
- acetate (s_0362) <-> acetate (s_0366) in the cytoplasm. acetate transport, no gene assigned.
- acetyl-CoA (s_0373) <-> acetyl-CoA (s_0377) in the cytoplasm. acetyl-CoA transport, no gene assigned.
- ADP (s_0394) <-> ADP (s_0398) in the cytoplasm. ADP transport, no gene assigned.
- AMP (s_0425) <-> AMP (s_0423) in the cytoplasm. AMP transport, no gene assigned.
- ATP (s_0434) <-> ATP (s_0438) in the cytoplasm. ATP diffusion, no gene assigned.
- bicarbonate (s_0445) <-> bicarbonate (s_0448) in the cytoplasm. bicarbonate transport, no gene assigned.
- CDP (s_0467) <-> CDP (s_0468) in the cytoplasm. CDP transport, no gene assigned.
- carbon dioxide (s_0461) <-> carbon dioxide (s_0456) in the cytoplasm. CO2 transport, no gene assigned.
- coenzyme A (s_0529) <-> coenzyme A (s_0533) in the cytoplasm. coenzyme A transport, no gene assigned.
- dADP (s_0582) <-> dADP (s_0583) in the cytoplasm. dADP transport, no gene assigned.
- dCDP (s_0587) <-> dCDP (s_0588) in the cytoplasm. dCDP transport, no gene assigned.
- deamido-NAD(+) (s_0591) <-> deamido-NAD(+) (s_0593) in the cytoplasm. deamino-NAD+ diffusion, no gene assigned.
- dGDP (s_0613) <-> dGDP (s_0614) in the cytoplasm. dGDP transport, no gene assigned.
- dUDP (s_0652) <-> dUDP (s_0653) in the cytoplasm. dUDP diffusion, no gene assigned.
- dUMP (s_0654) <-> dUMP (s_0655) in the cytoplasm. dUMP transport, no gene assigned.
- GDP (s_0739) <-> GDP (s_0742) in the cytoplasm. GDP transport, no gene assigned.
- H+ (s_0794) <-> H+ (s_0800) in the cytoplasm. H+ diffusion, no gene assigned.
- hydrogen peroxide (s_0837) <-> hydrogen peroxide (s_0839) in the cytoplasm. hydrogen peroxide transport, no gene assigned.
- myo-inositol hexakisphosphate (s_1158) <-> myo-inositol hexakisphosphate (s_1159) in the cytoplasm. inositol hexakisphosphate transport, no gene assigned.
- L-glutamate (s_0991) <-> L-glutamate (s_0994) in the cytoplasm. L-glutamate transport, no gene assigned.
- L-glutamine (s_0999) <-> L-glutamine (s_1001) in the cytoplasm. L-glutamine transport, no gene assigned.
- nicotinamide (s_1216) <-> nicotinamide (s_1217) in the cytoplasm. nicotinamide diffusion, no gene assigned.
- NMN (s_1224) <-> NMN (s_1227) in the cytoplasm. NMN transport, no gene assigned.
- UMP (s_1545) <-> UMP (s_1548) in the cytoplasm. UMP transport, no gene assigned.
- H2O (s_0803) <-> H2O (s_0808) in the cytoplasm. water diffusion, no gene assigned.
- 1-phosphatidyl-1D-myo-inositol 4,5-bisphosphate (1-16:0, 2-16:1) (s_3400) <-> 1-phosphatidyl-1D-myo-inositol 4,5-bisphosphate (1-16:0, 2-16:1) (s_3496) in the cytoplasm. 1-phosphatidyl-1D-myo-inositol 4,5-bisphosphate (1-16:0, 2-16:1) transport, nucleus-cytoplasm, no gene assigned.
- 1-phosphatidyl-1D-myo-inositol 4,5-bisphosphate (1-16:1, 2-16:1) (s_3401) <-> 1-phosphatidyl-1D-myo-inositol 4,5-bisphosphate (1-16:1, 2-16:1) (s_3499) in the cytoplasm. 1-phosphatidyl-1D-myo-inositol 4,5-bisphosphate (1-16:1, 2-16:1) transport, nucleus-cytoplasm, no gene assigned.
- 1-phosphatidyl-1D-myo-inositol 4,5-bisphosphate (1-18:0, 2-16:1) (s_3402) <-> 1-phosphatidyl-1D-myo-inositol 4,5-bisphosphate (1-18:0, 2-16:1) (s_3501) in the cytoplasm. 1-phosphatidyl-1D-myo-inositol 4,5-bisphosphate (1-18:0, 2-16:1) transport, nucleus-cytoplasm, no gene assigned.
- 1-phosphatidyl-1D-myo-inositol 4,5-bisphosphate (1-18:1, 2-16:1) (s_3403) <-> 1-phosphatidyl-1D-myo-inositol 4,5-bisphosphate (1-18:1, 2-16:1) (s_3503) in the cytoplasm. 1-phosphatidyl-1D-myo-inositol 4,5-bisphosphate (1-18:1, 2-16:1) transport, nucleus-cytoplasm, no gene assigned.
- 1-phosphatidyl-1D-myo-inositol 4,5-bisphosphate (1-16:0, 2-18:1) (s_3404) <-> 1-phosphatidyl-1D-myo-inositol 4,5-bisphosphate (1-16:0, 2-18:1) (s_3505) in the cytoplasm. 1-phosphatidyl-1D-myo-inositol 4,5-bisphosphate (1-16:0, 2-18:1) transport, nucleus-cytoplasm, no gene assigned.
- 1-phosphatidyl-1D-myo-inositol 4,5-bisphosphate (1-16:1, 2-18:1) (s_3405) <-> 1-phosphatidyl-1D-myo-inositol 4,5-bisphosphate (1-16:1, 2-18:1) (s_3507) in the cytoplasm. 1-phosphatidyl-1D-myo-inositol 4,5-bisphosphate (1-16:1, 2-18:1) transport, nucleus-cytoplasm, no gene assigned.
- 1-phosphatidyl-1D-myo-inositol 4,5-bisphosphate (1-18:0, 2-18:1) (s_3406) <-> 1-phosphatidyl-1D-myo-inositol 4,5-bisphosphate (1-18:0, 2-18:1) (s_3509) in the cytoplasm. 1-phosphatidyl-1D-myo-inositol 4,5-bisphosphate (1-18:0, 2-18:1) transport, nucleus-cytoplasm, no gene assigned.
- 1-phosphatidyl-1D-myo-inositol 4,5-bisphosphate (1-18:1, 2-18:1) (s_3407) <-> 1-phosphatidyl-1D-myo-inositol 4,5-bisphosphate (1-18:1, 2-18:1) (s_3511) in the cytoplasm. 1-phosphatidyl-1D-myo-inositol 4,5-bisphosphate (1-18:1, 2-18:1) transport, nucleus-cytoplasm, no gene assigned.
- diglyceride (1-16:0, 2-16:1) (s_3513) <-> diglyceride (1-16:0, 2-16:1) (s_3497) in the cytoplasm. diglyceride (1-16:0, 2-16:1) transport, nucleus-cytoplasm, no gene assigned.
- diglyceride (1-16:1, 2-16:1) (s_3514) <-> diglyceride (1-16:1, 2-16:1) (s_3500) in the cytoplasm. diglyceride (1-16:1, 2-16:1) transport, nucleus-cytoplasm, no gene assigned.
- diglyceride (1-18:0, 2-16:1) (s_3515) <-> diglyceride (1-18:0, 2-16:1) (s_3502) in the cytoplasm. diglyceride (1-18:0, 2-16:1) transport, nucleus-cytoplasm, no gene assigned.
- diglyceride (1-18:1, 2-16:1) (s_3516) <-> diglyceride (1-18:1, 2-16:1) (s_3504) in the cytoplasm. diglyceride (1-18:1, 2-16:1) transport, nucleus-cytoplasm, no gene assigned.
- diglyceride (1-16:0, 2-18:1) (s_3517) <-> diglyceride (1-16:0, 2-18:1) (s_3506) in the cytoplasm. diglyceride (1-16:0, 2-18:1) transport, nucleus-cytoplasm, no gene assigned.
- diglyceride (1-16:1, 2-18:1) (s_3518) <-> diglyceride (1-16:1, 2-18:1) (s_3508) in the cytoplasm. diglyceride (1-16:1, 2-18:1) transport, nucleus-cytoplasm, no gene assigned.
- diglyceride (1-18:0, 2-18:1) (s_3519) <-> diglyceride (1-18:0, 2-18:1) (s_3510) in the cytoplasm. diglyceride (1-18:0, 2-18:1) transport, nucleus-cytoplasm, no gene assigned.
- diglyceride (1-18:1, 2-18:1) (s_3520) <-> diglyceride (1-18:1, 2-18:1) (s_3512) in the cytoplasm. diglyceride (1-18:1, 2-18:1) transport, nucleus-cytoplasm, no gene assigned.
- ADP-ribose (s_3761) <-> ADP-ribose (s_0402) in the cytoplasm. ADP-ribose transport, no gene assigned. added after Gapfilling (PR #185); unknown transporter
- UDP (s_1538) <-> UDP (s_1540) in the cytoplasm. UDP transport, no gene assigned. added after Gapfilling (PR #185); unknown transporter
- TRX1 disulphide (s_1620) <-> TRX1 disulphide (s_1622) in the cytoplasm. TRX1 disulphide transport, no gene assigned.
- (R)-acetoin (s_0020) + H+ (s_0794) <-> H+ (s_0800) + (R)-acetoin (s_3751) in the cytoplasm. (R)-acetoin transport, no gene assigned. added after Gapfilling (PR #185); unknown transporter
- S-adenosyl-L-methionine (s_1416) <-> S-adenosyl-L-methionine (s_3818) in the cytoplasm. S-adenosyl-L-methionine transport, no gene assigned.
- H+ (s_0794) + polyphosphate (s_4018) <-> H+ (s_0800) + polyphosphate (s_4292) in the cytoplasm. polyphosphate transport, c-n, no gene assigned. Volatile esters and polyphosphate curation (PR #337)